One subsystem of C_symbiosum (DriesClose/Validation-PaRMMoSaHN), a genome-scale metabolic model of an organism or community that the file does not name: 13 reactions and 3 genes.

1. Adenosine aminohydrolase, EC 3.5.4.4
   H2O + H+ + Adenosine -> NH3 + Inosine  (cytosol)
   Genes: NOEMGP_02775

2. inosine:phosphate alpha-D-ribosyltransferase, EC 2.4.2.1
   Phosphate + Inosine <-> Ribose 1-phosphate + HYXN  (cytosol)
   Genes: NOEMGP_01400 or NOEMGP_02775

3. Deoxyinosine:orthophosphate ribosyltransferase, EC 2.4.2.2, 2.4.2.4
   Phosphate + Deoxyinosine <-> HYXN + deoxyribose-1-phosphate  (cytosol)
   Genes: NOEMGP_01400 or NOEMGP_02775 or NOEMGP_05580

4. Deoxyguanosine:orthophosphate ribosyltransferase, EC 2.4.2.2, 2.4.2.4
   Phosphate + Deoxyguanosine <-> Guanine + deoxyribose-1-phosphate  (cytosol)
   Genes: NOEMGP_01400 or NOEMGP_02775 or NOEMGP_05580

5. guanosine:phosphate alpha-D-ribosyltransferase, EC 2.4.2.1
   Phosphate + Guanosine <-> Ribose 1-phosphate + Guanine  (cytosol)
   Genes: NOEMGP_01400 or NOEMGP_02775

6. Adenosine:phosphate alpha-D-ribosyltransferase, EC 2.4.2.1
   Phosphate + Adenosine <-> Adenine + Ribose 1-phosphate  (cytosol)
   Genes: NOEMGP_01400 or NOEMGP_02775

7. Deoxyadenosine:orthophosphate ribosyltransferase, EC 2.4.2.1
   Phosphate + Deoxyadenosine <-> Adenine + deoxyribose-1-phosphate  (cytosol)
   Genes: NOEMGP_01400 or NOEMGP_02775

8. deoxyuridine:orthophosphate 2-deoxy-D-ribosyltransferase, EC 2.4.2.2, 2.4.2.4
   Phosphate + Deoxyuridine <-> Uracil + deoxyribose-1-phosphate  (cytosol)
   Genes: NOEMGP_01400 or NOEMGP_02775 or NOEMGP_05580

9. purine-nucleoside:phosphate ribosyltransferase, EC 2.4.2.1
   Phosphate + Nebularine <-> Ribose 1-phosphate + Purine  (cytosol)
   Genes: NOEMGP_01400 or NOEMGP_02775

10. N-Ribosylnicotinamide:orthophosphate ribosyltransferase, EC 2.4.2.1
   Phosphate + N-Ribosylnicotinamide -> H+ + Ribose 1-phosphate + Nicotinamide  (cytosol)
   Genes: NOEMGP_01400 or NOEMGP_02775

11. Nicotinate D-ribonucleoside:orthophosphate ribosyltransferase, EC 2.4.2.1
   Phosphate + Nicotinate D-ribonucleoside -> H+ + Ribose 1-phosphate + Niacin  (cytosol)
   Genes: NOEMGP_01400 or NOEMGP_02775

12. Xanthosine:orthophosphate ribosyltransferase, EC 2.4.2.1
   Phosphate + Xanthosine -> Ribose 1-phosphate + XAN  (cytosol)
   Genes: NOEMGP_01400 or NOEMGP_02775

13. Deoxyadenosine aminohydrolase, EC 3.5.4.4
   H2O + H+ + Deoxyadenosine -> NH3 + Deoxyinosine  (cytosol)
   Genes: NOEMGP_02775

Genes: NOEMGP_02775, NOEMGP_01400, NOEMGP_05580

Subsystem: purine deoxyribonucleosides degradation II